One subsystem of 411484.0 (lanl/friendlyNets), a genome-scale metabolic model of Clostridium sp. SS2/1: 4 reactions and 3 genes.
The model file names no subsystems; reactions are grouped by the subsystem or pathway that their identifiers have in BiGG, VMH, KEGG or MetaCyc, so a group may be only a fragment of its pathway.

reaction | equation | compartment | EC | gene rule | PMID
4-fumarylacetoacetate fumarylhydrolase | H+ + Fumarate + Acetoacetate <-> Fumarylacetoacetate + H2O | cytosol | 3.7.1.2 | WP_268060791.1 | -
L-tyrosine carboxy-lyase (tyramine-forming) | H+ + L-Tyrosine -> Tyramine + CO2 | cytosol | 4.1.1.25, 4.1.1.28 | WP_268060451.1 | -
3,4-Dihydroxy-L-phenylalanine carboxy-lyase | L-Dopa + H+ -> Dopamine + CO2 | cytosol | 4.1.1.25, 4.1.1.28 | WP_268060451.1 | -
5-Oxopent-3-ene-1,2,5-tricarboxylate carboxy-lyase | 5-Carboxy-2-oxohept-3-enedioate + H+ -> 2-Hydroxyhepta-2,4-dienedioate + CO2 | cytosol | 4.1.1.68 | WP_268062315.1 | -

Subsystem: Tyrosine metabolism